One subsystem of 251226_iABA974_updated_ETC (AzizBenA/iABA974_SoF1_GEM), a genome-scale metabolic model of an organism or community that the file does not name: 3 reactions and 1 gene.
The model file names no subsystems; reactions are grouped by the subsystem or pathway that their identifiers have in BiGG, VMH, KEGG or MetaCyc, so a group may be only a fragment of its pathway.

- Flavin mononucleotide reduced + Hexanesulfonate + O2 => FMN + H2O + H+ + Hexanal + Sulfite in the cytosol. FMN dependent monooxygenase  hexanesulfonate, no gene assigned.
- 3 H2O + Hydrogen sulfide + 3 NADP+ <=> 5 H+ + 3 NADPH + Sulfite in the cytosol. Sulfite reductase  NADPH2 (EC 1.8.1.2), encoded by AAFOLC_19580.
- Flavin mononucleotide reduced + O2 + Taurine => Aminoacetaldehyde C2H5NO + FMN + H2O + H+ + Sulfite in the cytosol. FMN dependent monooxygenase  taurine, no gene assigned.

Subsystem: Phosphate and sulfur